One subsystem of 28116.7 (emmamglass/PATHGENN), a genome-scale metabolic model of Bacteroides ovatus: 10 reactions and 13 genes.
The model file names no subsystems; reactions are grouped by the subsystem or pathway that their identifiers have in BiGG, VMH, KEGG or MetaCyc, so a group may be only a fragment of its pathway.
The model names genes by KEGG entries, such as boa:Bovatus_04744. These are probably homologs, not this organism's own genes.

- Ribose 1-phosphate + 5-FU => 5-Fluorouridine + Phosphate in the cytosol. 5-fluorouridine:phosphate alpha-D-ribosyltransferase (EC 2.4.2.3), encoded by boa:Bovatus_04744.
- ATP + 5-Fluorouridine <=> 5-Fluorouridine monophosphate + ADP + H+ in the cytosol. ATP:5-fluorouridine 5'-phosphotransferase (EC 2.7.1.48), encoded by boa:Bovatus_00077 or boa:Bovatus_02677.
- 5'-Deoxy-5-fluorocytidine + H2O + H+ <=> Doxifluridine + NH3 in the cytosol. 5'-deoxy-5-fluorocytidine aminohydrolase (EC 3.5.4.5), encoded by boa:Bovatus_01623.
- 6-Methylmercaptopurine + PRPP <=> 6-Methylthioinosine-5'-monophosphate + PPi + H+ in the cytosol. 6-Methylthiopurine 5'-Monophosphate Ribonucleotide:Diphosphate Phospho-D-Ribosyltransferase (EC 2.4.2.8), encoded by boa:Bovatus_04639.
- Mercaptopurine + PRPP <=> 6-Thioinosine 5'-monophosphate + PPi + H+ in the cytosol. 6-Thioinosine 5'-Monophosphate:Diphosphate Phospho-D-Ribosyltransferase (EC 2.4.2.8), encoded by boa:Bovatus_04639.
- 6-Thioinosine 5'-monophosphate + H2O + NAD <=> 6-Thioxanthine 5'-monophosphate + NADH + H+ in the cytosol. 6-thioinosine 5'-monophosphate:NAD+ oxidoreductase (EC 1.1.1.205), encoded by boa:Bovatus_03970 or mjh:JH146_0021 or tha:TAM4_493.
- H2O + ATP + L-Glutamine + 6-Thioxanthine 5'-monophosphate <=> 6-Thioguanosine monophosphate + PPi + AMP + L-Glutamate + 3 H+ in the cytosol. 6-Thioxanthine 5'-Monophosphate:L-Glutamine Amido-Ligase (Amp-Forming) (EC 6.3.5.2), encoded by boa:Bovatus_02413 or boa:Bovatus_04532.
- Thioguanine + PRPP <=> 6-Thioguanosine monophosphate + PPi + H+ in the cytosol. 6-Thioguanosine Monophosphate:Diphosphate Phospho-D-Ribosyltransferase (EC 2.4.2.8), encoded by boa:Bovatus_04639.
- SN-38G + H2O <=> SN-38 + beta-D-Glucuronic acid in the cytosol. SN38 glucuronide glucuronosohydrolase (EC 3.2.1.31), encoded by boa:Bovatus_03168 or boa:Bovatus_02936.
- Floxuridine + ATP <=> 5-Fluorodeoxyuridine monophosphate + ADP + H+ in the cytosol. ATP:5-fluorodeoxyuridine 5'-phosphotransferase (EC 2.7.1.21), encoded by bxy:BXY_10390.

Subsystem: Drug metabolism - other enzymes